One subsystem of ArabidopsisCoreModel (emilpaulitz/PCM), a genome-scale metabolic model of an organism or community that the file does not name: 10 reactions and 7 genes.

1. Arginase_m, EC 3.5.3.1
   H+ + H2O + L-Arginine → L-Ornithine + Urea  (mitochondrion)
   Genes: ARGAH1 or ARGAH2

2. Orn aminotransferase, EC 2.6.1.13
   2-Oxoglutarate + L-Ornithine ⇌ L-Glutamate + Glutamate 5-semialdehyde  (mitochondrion)
   Genes: DELTA-OAT

3. spontaneous
   Glutamate 5-semialdehyde → H+ + H2O + 1-Pyrroline-5-carboxylate  (mitochondrion)

4. Glu kinase, EC 2.7.2.11
   ATP + L-Glutamate → ADP + Glutamate 5-phosphate  (mitochondrion)
   Genes: P5CSA or P5CSB

5. GluSeA dehydrogenase, EC 1.2.1.41
   H+ + NADPH + Glutamate 5-phosphate → Orthophosphate + NADP+ + Glutamate 5-semialdehyde  (mitochondrion)
   Genes: P5CSB or P5CSA

6. Urease_m, EC 3.5.1.5
   H+ + H2O + Urea → CO2 + 2 Ammonia  (mitochondrion)
   Genes: URE

7. Glu kinase, EC 2.7.2.11
   ATP + L-Glutamate → ADP + Glutamate 5-phosphate  (cytosol)
   Genes: P5CSA or P5CSB

8. GluSeA dehydrogenase, EC 1.2.1.41
   NADPH + Glutamate 5-phosphate → Orthophosphate + NADP+ + Glutamate 5-semialdehyde  (cytosol)
   Genes: P5CSB or P5CSA

9. spontaneous
   Glutamate 5-semialdehyde → H+ + H2O + 1-Pyrroline-5-carboxylate  (cytosol)

10. P5C reductase, EC 1.5.1.2
   H+ + NADH + 1-Pyrroline-5-carboxylate → NAD+ + L-Proline  (cytosol)
   Genes: PROC1

Genes: ARGAH1, ARGAH2, URE, DELTA-OAT, P5CSA, P5CSB, PROC1

Subsystem: proline synthesis